AGORA2 Salmonella enterica subsp enterica serovar Enteritidis str 629163: Sulfur metabolism
Organism: Salmonella enterica subsp enterica serovar Enteritidis str 629163
12 reactions and 20 genes.

1. S-Alkyl-L-cysteine S-oxide alkyl-sulfenate-lyase
   S-Alkyl-L-cysteine S-oxide <-> 2-aminoacrylic acid + Alkyl sulfenate  (cytosol)
   Genes: SEEE9163_RS36110 or WP_000130274.1

2. Adenosine phosphosulfate reductase (Menaquinol), EC 1.8.4.8
   Menaquinol 8 + Phosphoadenosine phosphosulfate -> 2 H+ + Menaquinone 8 + adenosine 3,5-bismonophosphate(4-) + Sulfite  (cytosol)
   Genes: 891414.3.2303_12.peg

3. 3-Phosphoadenylylsulfate:triglucosyl-1-O-alkyl-2-O-acylglycerol 6-sulfotransferase
   alpha-D-Glucosyl-1,6-alpha-D-glucosyl-1,6-alpha-D-glucosyl-1,3-1-O- alkyl-2-O-acylglycerol + Phosphoadenosine phosphosulfate <-> 6-Sulfo-alpha-D-glucosyl-1,6-alpha-D-glucosyl-1,6-alpha-D-glucosyl- 1,3-1-O-alkyl-2-O-acylglycerol + H+ + adenosine 3,5-bismonophosphate(4-)  (cytosol)
   Genes: WP_000460259.1 or WP_000899631.1

4. sulfite reductase (NADPH2), EC 1.8.1.2
   5 H+ + 3 NADPH + Sulfite -> 3 H2O + Hydrogen sulfide + 3 NADP+  (cytosol)
   Genes: 891414.3.2304_14.peg or 891414.3.2305_15.peg

5. Thiosulfate Sulfurtransferase, EC 2.8.1.1
   hydrogen cyanide + thiosulfate(2-) <-> H+ + Sulfite + thiocyanate  (cytosol)
   Genes: SEEE9163_RS38930

6. thiol-containing-reductant:hydroperoxide oxidoreductase
   2 Aryl thiol + Hydroperoxide <-> H2O + alcohol + Oxidized thiol-containing reductant (R-S-S-R)  (cytosol)
   Genes: WP_000152297.1 or WP_001068686.1

7. 2-mercaptoethanesulfonate,acetoacetate:NADP+ oxidoreductase
   Acetoacetate + Coenzyme M + NADP+ <-> CO2 + NADPH + 2-(2-Oxopropylthio)ethanesulfonate  (cytosol)
   Genes: WP_000537407.1

8. S-Methyl-3-phospho-1-thio-D-glycerate phosphohydrolase
   H2O + S-Methyl-3-phospho-1-thio-D-glycerate <-> H+ + S-Methyl-1-thio-D-glycerate + phosphate  (cytosol)
   Genes: WP_000359649.1 or SEEE9163_RS39140

9. Sulfoacetaldehyde acetyltransferase, EC 2.3.3.15
   phosphate + Sulfoacetaldehyde -> Acetyl phosphate + H+ + Sulfite  (cytosol)
   Genes: SEEE9163_RS31140 or WP_000132748.1

10. Sulfate adenyltransferase, EC 2.7.7.4
   ATP + GTP + H2O + sulfate -> 5-adenylyl sulfate(2-) + GDP + phosphate + Diphosphate  (cytosol)
   Genes: (WP_000372384.1 or SEEE9163_RS34955) and SEEE9163_RS34950

11. AMP,sulfite:thioredoxin-disulfide oxidoreductase(adenosine-5-phosphosulfate-forming), EC 1.8.4.10
   H2O + Phosphoadenosine phosphosulfate + Reduced thioredoxin -> AMP + 2 H+ + phosphate + Sulfite + Oxidized thioredoxin  (cytosol)
   Genes: unknown gene and SEEE9163_RS35010

12. Thioredoxin reductase (EC 1.8.1.9)
   H+ + NADPH + Oxidized thioredoxin <-> NADP+ + Reduced thioredoxin  (cytosol)
   Genes: SEEE9163_RS44065

Genes: SEEE9163_RS36110, WP_000130274.1, 891414.3.2303_12.peg, WP_000152297.1, WP_001068686.1, WP_000537407.1, WP_000359649.1, SEEE9163_RS39140, SEEE9163_RS35010, SEEE9163_RS31140, WP_000132748.1, WP_000372384.1, SEEE9163_RS34955, SEEE9163_RS34950, 891414.3.2304_14.peg, 891414.3.2305_15.peg, WP_000460259.1, WP_000899631.1, SEEE9163_RS38930, SEEE9163_RS44065